"Queuosine biosynthesis" in an organism or community that the file does not name
Subsystem of iCbes, Genome-scale metabolic model of Cladicellulosiruptor bescii (zhanglab/GEM-iCbes), a genome-scale metabolic model of an organism or community that the file does not name. It holds 4 reactions and 2 genes.

- NADPH + H+ + Epoxyqueuosine34 in tRNA → H2O + NADP+ + Queuosine34 tRNA in the cytosol. epoxyqueuosine reductase (EC 1.17.99.6), encoded by Athe_1117.
- Queuine + tRNA guanine ⇌ Guanine + tRNA queuine in the cytosol. tRNA-guanosine34:queuine tRNA-D-ribosyltransferase (EC 2.4.2.29), encoded by Athe_0382.
- tRNA guanine + 7-Aminomethyl-7-carbaguanine ⇌ Guanine + tRNA 7-aminomethyl-7-carbaguanine in the cytosol. tRNA-guanosine34:7-aminomethyl-7-carbaguanine tRNA-D-ribosyltransferase (EC 2.4.2.29), encoded by Athe_0382.
Boundary reactions, cytosol, leaves the system: 7-Aminomethyl-7-carbaguanine.

Genes: Athe_1117, Athe_0382